1262991.0 (lanl/friendlyNets): Terpenoid backbone biosynthesis
Organism: Firmicutes bacterium CAG:882
14 reactions and 8 genes.
The model file names no subsystems; reactions are grouped by the subsystem or pathway that their identifiers have in BiGG, VMH, KEGG or MetaCyc, so a group may be only a fragment of its pathway.

- 2-C-methyl-D-erythritol4-phosphate + NADP ⇌ 1-deoxy-D-xylulose5-phosphate + NADPH + H+ in the cytosol. 1-Deoxy-D-xylulose-5-phosphate isomeroreductase (EC 1.1.1.267), encoded by CDD65711.1.
- CTP + 2-C-methyl-D-erythritol4-phosphate → PPi + 4--cytidine5-diphospho-2-C-methyl-D-erythritol in the cytosol. CTP: 2-C-Methyl-D-erythritol 4-phosphate cytidylyltransferase (EC 2.7.7.60), encoded by CDD65428.1.
- 4--cytidine5-diphospho-2-C-methyl-D-erythritol + ATP → ADP + H+ + 2-phospho-4--cytidine5-diphospho-2-C-methyl-D-erythritol in the cytosol. ATP:4-(Cytidine 5'-diphospho)-2-C-methyl-D-erythritol 2-phosphotransferase (EC 2.7.1.148), encoded by CDD64532.1.
- 2-phospho-4--cytidine5-diphospho-2-C-methyl-D-erythritol ⇌ 2-C-methyl-D-erythritol2-4-cyclodiphosphate + CMP in the cytosol. 2-Phospho-4-(cytidine 5'-diphospho)-2-C-methyl-D-erythritol CMP-lyase (cyclizing) (EC 4.6.1.12), encoded by CDD64242.1.
- 2 H+ + 2-C-methyl-D-erythritol2-4-cyclodiphosphate + 2 Reducedferredoxin → H2O + 1-Hydroxy-2-methyl-2-butenyl 4-diphosphate + 2 Oxidizedferredoxin in the cytosol. (E)-4-hydroxy-3-methylbut-2-en-1-yl-diphosphate:oxidized ferredoxinoxidoreductase (hydrating) (EC 1.17.7.1), no gene assigned.
- 1-Hydroxy-2-methyl-2-butenyl 4-diphosphate + NADH + H+ → H2O + NAD + DMAPP in the cytosol. 1-hydroxy-2-methyl-2-(E)-butenyl 4-diphosphate reductase (dmpp) (EC 1.17.1.2), encoded by CDD65727.1.
- Isopentenyldiphosphate ⇌ DMAPP in the cytosol. Isopentenyl-diphosphate delta3-delta2-isomerase (EC 5.3.3.2), encoded by CDD66561.1.
- Isopentenyldiphosphate + DMAPP → PPi + H+ + Geranyldiphosphate in the cytosol. Dimethylallyl-diphosphate:isopentenyl-diphosphate (EC 2.5.1.1), no gene assigned.
- Geranyldiphosphate + Isopentenyldiphosphate → PPi + H+ + Farnesyldiphosphate in the cytosol. Geranyl-diphosphate:isopentenyl-diphosphate geranyltrans-transferase (EC 2.5.1.10), encoded by CDD64793.1.
- 4 Isopentenyldiphosphate + Farnesyldiphosphate → 4 PPi + 4 H+ + all-trans-Heptaprenyl diphosphate in the cytosol. (2E,6E)-farnesyl-diphosphate:isopentenyl-diphosphate farnesyltranstransferase (adding 4 isopentenyl units) (EC 2.5.1.30), encoded by CDD65740.1.
- NADPH + H+ + 1-Hydroxy-2-methyl-2-butenyl 4-diphosphate → H2O + NADP + Isopentenyldiphosphate in the cytosol. isopentenyl-diphosphate:NAD(P)+ oxidoreductase (EC 1.17.1.2), encoded by CDD65727.1.
- 7 Isopentenyldiphosphate + trans,trans,cis-Geranylgeranyl diphosphate → 7 PPi + 7 H+ + Bactoprenyl diphosphate in the cytosol. (2E,6E)-farnesyl-diphosphate:isopentenyl-diphosphate cistransferase (adding 8 isopentenyl units) (EC 2.5.1.31), no gene assigned.
- Protein C-terminal S-farnesyl-L-cysteine methyl ester + S-Adenosyl-homocysteine → Protein C-terminal S-farnesyl-L-cysteine + S-Adenosyl-L-methionine in the cytosol. S-Adenosyl-L-methionine:protein-C-terminal-S-farnesyl-L-cysteine O-methyltransferase (EC 2.1.1.100), no gene assigned.
- H+ + Methanol + Protein C-terminal S-farnesyl-L-cysteine → H2O + Protein C-terminal S-farnesyl-L-cysteine methyl ester in the cytosol. prenylcycteine methylesterase (EC 3.1.1.-), no gene assigned.

Genes: CDD65711.1, CDD66561.1, CDD64242.1, CDD64532.1, CDD65727.1, CDD65428.1, CDD64793.1, CDD65740.1